Cardiolipin Biosynthesis CL(22:5(7Z,10Z,13Z,16Z,19Z)/18:1(9Z)/18:4(6Z,9Z,12Z,15Z)/16:0) (SMP0701064)

Organism: Rattus norvegicus
Category: Metabolite Pathway / Metabolic

Description:
Cardiolipin (CL) is an important component of the inner mitochondrial membrane where it constitutes about 20% of the total lipid composition. It is essential for the optimal function of numerous enzymes that are involved in mitochondrial energy metabolism (Wikipedia). Cardiolipin biosynthesis occurs mainly in the mitochondria, but there also exists an alternative synthesis route for CDP-diacylglycerol that takes place in the endoplasmic reticulum. This second route may supplement this pathway. All membrane-localized enzymes are coloured dark green in the image. First, dihydroxyacetone phosphate (or glycerone phosphate) from glycolysis is used by the cytosolic enzyme glycerol-3-phosphate dehydrogenase [NAD(+)] to synthesize sn-glycerol 3-phosphate. Second, the mitochondrial outer membrane enzyme glycerol-3-phosphate acyltransferase esterifies an acyl-group to the sn-1 position of sn-glycerol 3-phosphate to form 1-acyl-sn-glycerol 3-phosphate (lysophosphatidic acid or LPA). Third, the enzyme 1-acyl-sn-glycerol-3-phosphate acyltransferase converts LPA into phosphatidic acid (PA or 1,2-diacyl-sn-glycerol 3-phosphate) by esterifying an acyl-group to the sn-2 position of the glycerol backbone. PA is then transferred to the inner mitochondrial membrane to continue cardiolipin synthesis. Fourth, magnesium-dependent phosphatidate cytidylyltransferase catalyzes the conversion of PA into CDP-diacylglycerol. Fifth, CDP-diacylglycerol--glycerol-3-phosphate 3-phosphatidyltransferase synthesizes phosphatidylglycerophosphate (PGP). Sixth, phosphatidylglycerophosphatase and protein-tyrosine phosphatase dephosphorylates PGP to form phosphatidylglycerol (PG). Last, cardiolipin synthase catalyzes the synthesis of cardiolipin by transferring a phosphatidyl group from a second CDP-diacylglycerol to PG. It requires a divalent metal cation cofactor.

References:
PMID 15057822, PMID 22673903, PMID 15489334, PMID 15632090